Lactobacillus reuteri strain 114h (Tjmoutinho/Lactobacillus): Tryptophan metabolism
Organism: Limosilactobacillus reuteri
3 reactions and 2 genes.
The model file names no subsystems; reactions are grouped by the subsystem or pathway that their identifiers have in BiGG, VMH, KEGG or MetaCyc, so a group may be only a fragment of its pathway.

1. rxn03366 (rxn03366_c), EC 1.2.1.-
   H2O + NADP + 5-(2'-Formylethyl)-4,6-dihydroxypicolinate <-> NADPH + 2 H+ + 5-(2'-Carboxyethyl)-4,6-dihydroxypicolinate  (cytosol)
   Genes: 1598_._325_._peg_._248

2. rxn03365 (rxn03365_c), EC 1.2.1.-
   H2O + NAD + 5-(2'-Formylethyl)-4,6-dihydroxypicolinate <-> NADH + 2 H+ + 5-(2'-Carboxyethyl)-4,6-dihydroxypicolinate  (cytosol)
   Genes: 1598_._325_._peg_._248

3. Indole-3-acetamide amidohydrolase (rxn02222_c), EC 3.5.1.4
   H2O + Indole-3-acetamide -> NH3 + Indoleacetate  (cytosol)
   Genes: 1598_._325_._peg_._893